Nitrogen metabolism in an organism or community that the file does not name
Subsystem of Model Exported from COBRA Toolbox (emilpaulitz/PCM), a genome-scale metabolic model of an organism or community that the file does not name. It holds 16 reactions and 8 genes.

reaction | equation | compartment | EC | gene rule | PMID
R00021_EXP_1: L-glutamate:ferredoxin oxidoreductase (transaminating) | alpha-Ketoglutarate, 2-Oxoglutarate + Glutamine + 2 H+, proton + 2 Reduced ferredoxin + 0.30047 prot_G00470 -> 2 Glutamate + 2 Oxidized ferredoxin | chloroplast | 1.4.7.1 | ATBla_1_2G40390 | -
R00243: L-glutamate:NAD+ oxidoreductase (deaminating) | H2O, water + Glutamate + NAD+ + 0.414779 prot_Q9LV03 -> NADH + alpha-Ketoglutarate, 2-Oxoglutarate + H+, proton + Ammonia | chloroplast | 1.4.1.14, 1.4.1.2, 1.4.1.3 | At5g53460 | -
R00021_EXP_2: L-glutamate:ferredoxin oxidoreductase (transaminating) | alpha-Ketoglutarate, 2-Oxoglutarate + Glutamine + 2 H+, proton + 2 Reduced ferredoxin + 0.298901 prot_G01511 -> 2 Glutamate + 2 Oxidized ferredoxin | chloroplast | 1.4.7.1 | ATBla_1_5G13020 | -
R00248: L-glutamate:NADP+ oxidoreductase (deaminating) | H2O, water + NADP+ + Glutamate + 0.44804 prot_standard -> NADPH + alpha-Ketoglutarate, 2-Oxoglutarate + H+, proton + Ammonia | chloroplast | 1.4.1.13, 1.4.1.3, 1.4.1.4 | - | -
R00021_EXP_3: L-glutamate:ferredoxin oxidoreductase (transaminating) | alpha-Ketoglutarate, 2-Oxoglutarate + Glutamine + 2 H+, proton + 2 Reduced ferredoxin + 0.40953 prot_G01282 -> 2 Glutamate + 2 Oxidized ferredoxin | chloroplast | 1.4.7.1 | ATBla_1_5G52220 | -
R00093: L-glutamate:NAD+ oxidoreductase (transaminating) | NADH + alpha-Ketoglutarate, 2-Oxoglutarate + Glutamine + H+, proton + 0.801508 prot_G01282 -> 2 Glutamate + NAD+ | chloroplast | 1.4.1.14 | ATBla_1_5G52220 | -
R00114: L-glutamate:NADP+ oxidoreductase (transaminating) | NADPH + alpha-Ketoglutarate, 2-Oxoglutarate + Glutamine + H+, proton + 1.33903 prot_G01282 -> NADP+ + 2 Glutamate | chloroplast | 1.4.1.13 | ATBla_1_5G52220 | -
R00243_REV: L-glutamate:NAD+ oxidoreductase (deaminating) (reversible) | NADH + alpha-Ketoglutarate, 2-Oxoglutarate + H+, proton + Ammonia + 0.168154 prot_Q9LV03 -> H2O, water + Glutamate + NAD+ | chloroplast | 1.4.1.14, 1.4.1.2, 1.4.1.3 | At5g53460 | -
R00149: carbon-dioxide:ammonia ligase (ADP-forming,carbamate-phosphorylating) | H2O, water + 2 Adenosine 5-triphosphate + CO2, carbon dioxide + Ammonia + 6.30003 prot_Q42601 -> 2 Adenosine 5-diphosphate + Orthophosphate + 3 H+, proton + Carbamoyl phosphate | chloroplast | 6.3.4.16 | At1g29900 | -
R01395_REV_EXP_1: ATP:carbamate phosphotransferase (reversible) | Adenosine 5-diphosphate + H+, proton + Carbamoyl phosphate + 3.20594 prot_G00127 -> Adenosine 5-triphosphate + Carbamate | chloroplast | 6.3.5.5 | ATBla_1_1G36610 | -
R01395_EXP_1: ATP:carbamate phosphotransferase | Adenosine 5-triphosphate + Carbamate + 3.20594 prot_G00127 -> Adenosine 5-diphosphate + H+, proton + Carbamoyl phosphate | chloroplast | 6.3.5.5 | ATBla_1_1G36610 | -
R01395_REV_EXP_2: ATP:carbamate phosphotransferase (reversible) | Adenosine 5-diphosphate + H+, proton + Carbamoyl phosphate + 1.25706 prot_G00815 -> Adenosine 5-triphosphate + Carbamate | chloroplast | 6.3.5.5 | ATBla_1_3G36820 | -
R01395_EXP_2: ATP:carbamate phosphotransferase | Adenosine 5-triphosphate + Carbamate + 1.25706 prot_G00815 -> Adenosine 5-diphosphate + H+, proton + Carbamoyl phosphate | chloroplast | 6.3.5.5 | ATBla_1_3G36820 | -
R00248_REV: L-glutamate:NADP+ oxidoreductase (deaminating) (reversible) | NADPH + alpha-Ketoglutarate, 2-Oxoglutarate + H+, proton + Ammonia + 0.44804 prot_standard -> H2O, water + NADP+ + Glutamate | chloroplast | 1.4.1.13, 1.4.1.3, 1.4.1.4 | - | -
R10092_REV: carbonate hydro-lyase (carbon-dioxide-forming) (reversible) | H2O, water + CO2, carbon dioxide + 2.70616 prot_G00841 -> H+, proton + Bicarbonate | chloroplast | 4.2.1.1 | ATBla_1_3G10570 | -
R10092: carbonate hydro-lyase (carbon-dioxide-forming) | H+, proton + Bicarbonate + 27.0616 prot_G00841 -> H2O, water + CO2, carbon dioxide | chloroplast | 4.2.1.1 | ATBla_1_3G10570 | -